One subsystem of 487215.4 (emmamglass/Bacterial_Pathogens_GENRE_Database), a genome-scale metabolic model of Streptococcus pyogenes Alab49: 81 reactions and 90 genes.
The model file names no subsystems; reactions are grouped by the subsystem or pathway that their identifiers have in BiGG, VMH, KEGG or MetaCyc, so a group may be only a fragment of its pathway.
The model names genes by KEGG entries, such as kgy:EHF36_08190. These are probably homologs, not this organism's own genes.

reaction | equation | compartment | EC | gene rule | PMID
Urate,Nadh:Oxygen Oxidoreductase (5-Hydroxyisourate Forming) | NADH + O2 + Urate + H+ => H2O + NAD + 5-Hydroxyisourate | cytosol | 1.14.13.113 | kgy:EHF36_08190 | -
Sulfate Adenylyltransferase | APS + PPi => Sulfate + ATP | cytosol | 2.7.7.4 | bvl:BF3285c1_0489 or gao:A2G06_08380 or rpe:RPE_1761 or fer:FNB15_04195 or gur:Gura_3828 | -
Adenylylsulfate Kinase | ATP + APS <=> 3-phosphoadenylylsulfate + ADP + H+ | cytosol | 2.7.1.25 | bvl:BF3285c1_0489 or rpe:RPE_1761 or fer:FNB15_04195 or gur:Gura_3828 | -
Gtp Diphosphokinase | GTP + ATP <=> Guanosine 5'-triphosphate,3'-diphosphate + AMP + 2 H+ | cytosol | 2.7.6.5 | stz:SPYALAB49_000705 or lai:LAC30SC_07970 or spy:SPy_1125 or stz:SPYALAB49_001673 | -
Guanosine-5'-Triphosphate,3'-Diphosphate Pyrophosphatase | H2O + Guanosine 5'-triphosphate,3'-diphosphate => Guanosine 3',5'-bis(diphosphate) + Phosphate + H+ | cytosol | 3.6.1.11, 3.6.1.40 | tav:G4V39_10830 | -
Guanosine-3',5'-bis(diphosphate) 3'-pyrophosphohydrolase | H2O + Guanosine 3',5'-bis(diphosphate) => PPi + GDP | cytosol | 3.1.7.2 | stz:SPYALAB49_001673 | -
Deoxyadenosine 5'-Triphosphate:Dna Deoxynucleotidyltransferase (Dna-Directed) | PPi => dATP | cytosol | 2.7.7.7 | stz:SPYALAB49_000195 or stz:SPYALAB49_001659 or rrs:RoseRS_1899 or kbs:EPA93_43445 or spg:SpyM3_1072 or stz:SPYALAB49_001110 or kyr:CVV65_00195 or spi:MGAS10750_Spy0327 or stz:SPYALAB49_000978 or stz:SPYALAB49_000002 or stz:SPYALAB49_001573 or epo:Epro_0972 | -
2'-Deoxyadenosine 5'-Triphosphate:Oxydized-Thioredoxin 2'-Oxidoreductase | ATP + trdrd <=> H2O + dATP + trdox | cytosol | 1.17.4.2 | cace:CACET_c36640 | -
Dadp Phosphotransferase | ATP + dADP <=> ADP + dATP | cytosol | 2.7.4.6 | sds:SDEG_1223 or spg:SpyM3_0584 | -
dATP:pyruvate 2-O-phosphotransferase | Phosphoenolpyruvate + H+ + dADP <=> Pyruvate + dATP | cytosol | 2.7.1.40 | spy:SPy_1282 | -
GTP:pyruvate 2-O-phosphotransferase | GDP + Phosphoenolpyruvate + H+ <=> Pyruvate + GTP | cytosol | 2.7.1.40 | spy:SPy_1282 | -
dATP:pyruvate O2-phosphotransferase | Phosphoenolpyruvate + H+ + dGDP <=> Pyruvate + dGTP | cytosol | 2.7.1.40 | spy:SPy_1282 | -
2'-Deoxyguanosine 5'-triphosphate diphosphohydrolase | H2O + dGTP => PPi + 2 H+ + dGMP | cytosol | 3.6.1.-, 3.6.1.19 | stz:SPYALAB49_000333 or ntr:B0W44_04475 | -
Dgmp Phosphotransferase | dGMP + ATP + H+ <=> dGDP + ADP | cytosol | 2.7.4.12, 2.7.4.8 | spm:spyM18_1642 | -
2'-Deoxyguanosine 5'-diphosphate:oxidized-thioredoxin | GDP + trdrd <=> H2O + dGDP + trdox | cytosol | 1.17.4.1 | spg:SpyM3_0303 or spb:M28_Spy1116 or spm:spyM18_1389 or spb:M28_Spy0334 or abi:Aboo_1160 or jpo:G7058_09485 | -
Dgdp Phosphotransferase | ATP + dGDP <=> ADP + dGTP | cytosol | 2.7.4.6 | sds:SDEG_1223 or spg:SpyM3_0584 | -
2'-Deoxyguanosine 5'-Triphosphate:Oxydized-Thioredoxin 2'-Oxidoreductase | GTP + trdrd <=> H2O + dGTP + trdox | cytosol | 1.17.4.2 | cace:CACET_c36640 | -
2'-Deoxyadenosine 5'-diphosphate:oxidized-thioredoxin | ADP + trdrd <=> dADP + H2O + trdox | cytosol | 1.17.4.1 | spg:SpyM3_0303 or spb:M28_Spy1116 or spm:spyM18_1389 or spb:M28_Spy0334 or abi:Aboo_1160 or jpo:G7058_09485 | -
Atp:Damp Phosphotransferase | ATP + H+ + dAMP <=> ADP + dADP | cytosol | 2.7.4.11, 2.7.4.3 | spg:SpyM3_0061 | -
2'-Deoxyguanosine 5'-monophosphate phosphohydrolase | H2O + dGMP => Deoxyguanosine + Phosphate | cytosol | 3.1.3.5 | bcir:C2I06_22655 or bih:BIP78_1623 or paee:R70331_06225 or spg:SpyM3_0591 | -
Deoxyguanosine 5'-Triphosphate:Dna Deoxynucleotidyltransferase (Dna-Directed) | PPi => dGTP | cytosol | 2.7.7.7 | stz:SPYALAB49_000195 or stz:SPYALAB49_001659 or rrs:RoseRS_1899 or kbs:EPA93_43445 or spg:SpyM3_1072 or stz:SPYALAB49_001110 or kyr:CVV65_00195 or spi:MGAS10750_Spy0327 or stz:SPYALAB49_000978 or stz:SPYALAB49_000002 or stz:SPYALAB49_001573 or epo:Epro_0972 | -
Adenylate Cyclase, Nucleus | ATP => cAMP + PPi + H+ | cytosol | 4.6.1.1 | lfs:HFV01_26090 or lfs:HFV01_24045 or aba:Acid345_2395 or lil:LA_4008 or bof:FQV39_14950 or dfl:DFE_0830 or ter:Tery_3412 or len:LEP3755_10520 | -
Guanylate Cyclase, Nucleus | GTP => cGMP + PPi + H+ | cytosol | 4.6.1.1, 4.6.1.2 | lfs:HFV01_26090 or lfs:HFV01_24045 or aba:Acid345_2395 or lil:LA_4008 or bof:FQV39_14950 or dfl:DFE_0830 or ter:Tery_3412 or len:LEP3755_10520 | -
Phosphoribosylaminoimidazole-Succinocarboxamide Synthetase | L-Aspartate + 5'-Phosphoribosyl-4-carboxy-5-aminoimidazole + ATP => SAICAR + ADP + Phosphate + 2 H+ | cytosol | 6.3.2.6 | sps:SPs0020 | -
6-N-(1,2-Dicarboxyethyl)Amp Amp-Lyase | SAICAR <=> Fumarate + AICAR | cytosol | 4.3.2.2 | stz:SPYALAB49_000063 | -
6-N-(1,2-dicarboxyethyl)AMP AMP-lyase | Adenylosuccinate <=> AMP + Fumarate | cytosol | 4.3.2.2 | stz:SPYALAB49_000063 | -
10-Formyltetrahydrofolate:5'-phosphoribosyl-5-amino-4- | 10-Formyltetrahydrofolate + AICAR <=> FAICAR + Tetrahydrofolate | cytosol | 2.1.2.3 | stz:SPYALAB49_000056 | -
Phosphoribosylglycinamide Formyltransferase | 10-Formyltetrahydrofolate + GAR <=> H+ + Tetrahydrofolate + N-Formyl-GAR | cytosol | 2.1.2.2 | spm:spyM18_0029 | -
Phosphoribosylformylglycinamidine Synthase | H2O + ATP + L-Glutamine + N-Formyl-GAR => ADP + Phosphate + L-Glutamate + H+ + 5'-Phosphoribosylformylglycinamidine | cytosol | 6.3.5.3 | stz:SPYALAB49_000052 | -
Phosphoribosylformylglycinamidine Cyclo-Ligase | 5'-Phosphoribosylformylglycinamidine + ATP <=> Phosphate + AIR + ADP + H+ | cytosol | 6.3.3.1 | bpro:PMF13cell1_05378 or stz:SPYALAB49_000054 | -
5-Amino-1-(5-Phospho-D-Ribosyl)Imidazole:Carbon-Dioxide Ligase (Adp-Forming) | ATP + H2CO3 + AIR => 5-phosphoribosyl-5-carboxyaminoimidazole + ADP + Phosphate + 2 H+ | cytosol | 6.3.4.18 | stz:SPYALAB49_000060 | -
IMP 1,2-hydrolase (decyclizing) | FAICAR => H2O + IMP | cytosol | 2.1.2.3, 3.5.4.10 | stz:SPYALAB49_000056 | -
5'-AMP nucleotidase | H2O + IMP <=> Inosine + Phosphate | cytosol | 3.1.3.5, 3.1.3.99 | bcir:C2I06_22655 or bih:BIP78_1623 or paee:R70331_06225 or spg:SpyM3_0591 | -
ADENYLOSUCCINATE-SYNTHASE-RXN | GTP + L-Aspartate + IMP => Adenylosuccinate + Phosphate + GDP + 2 H+ | cytosol | 6.3.4.4 | soz:Spy49_0141 | -
IMP dehydrogenase | H2O + NAD + IMP <=> NADH + H+ + XMP | cytosol | 1.1.1.205 | spy:SPy_2206 or hwa:HQ_2382A | -
Gmp Synthetase | ATP + NH3 + XMP => PPi + AMP + 3 H+ + GMP | cytosol | 6.3.4.1, 6.3.5.2 | spg:SpyM3_0845 | -
Guanylate Kinase | GMP + ATP + H+ <=> GDP + ADP | cytosol | 2.7.4.8 | spm:spyM18_1642 | -
5'-AMP nucleotidase | H2O + GMP <=> Phosphate + Guanosine | cytosol | 3.1.3.5 | bcir:C2I06_22655 or bih:BIP78_1623 or paee:R70331_06225 or spg:SpyM3_0591 | -
Inosine-5'-Phosphate:Nadp+ Oxidoreductase (Aminating) | NADPH + 2 H+ + GMP => NADP + NH3 + IMP | cytosol | 1.6.6.8, 1.7.1.7 | stz:SPYALAB49_000854 | -
GMP synthase | H2O + ATP + L-Glutamine + XMP => PPi + AMP + L-Glutamate + 3 H+ + GMP | cytosol | 6.3.5.2 | spg:SpyM3_0845 | -
Xanthosine 5'-Phosphate Phosphohydrolase | H2O + XMP => Xanthosine + Phosphate | cytosol | 3.1.3.5 | bcir:C2I06_22655 or bih:BIP78_1623 or paee:R70331_06225 or spg:SpyM3_0591 | -
XTP pyrophosphohydrolase | XTP + H2O => XMP + PPi + 2 H+ | cytosol | 3.6.1.-, 3.6.1.19, 3.6.1.66 | stz:SPYALAB49_000333 or ntr:B0W44_04475 | -
GTP diphosphohydrolase (diphosphate-forming) | H2O + GTP => PPi + 2 H+ + GMP | cytosol | 3.6.1.19, 3.6.1.8 | stz:SPYALAB49_000333 or ntr:B0W44_04475 | -
APS:ATP adenylyltransferase | ATP + APS => AppppA + Sulfate + H+ | cytosol | 2.7.7.53 | erd:G7062_09790 or cef:CE0265 | -
ADP:ATP adenylyltransferase | ATP + ADP => Phosphate + H+ + AppppA | cytosol | 2.7.7.53 | erd:G7062_09790 or cef:CE0265 | -
Diphosphate 5-Phospho-Alpha-D-Ribosyltransferase | PRPP + Guanine => PPi + H+ + GMP | cytosol | 2.4.2.22, 2.4.2.7, 2.4.2.8 | syf:Synpcc7942_2454 or stz:SPYALAB49_000013 or pchi:PC41400_10305 or spy:SPy_1136 or spy:SPy_0927 | -
1-(5'-Phosphoribosyl)-5-Amino-4-Imidazolecarboxamide:Pyrophosphate Phosphoribosyltransferase | 5-Amino-4-imidazolecarboxyamide + PRPP => AICAR + PPi + H+ | cytosol | 2.4.2.7 | syf:Synpcc7942_2454 or spy:SPy_0927 | -
3.6.4.9-RXN | H2O + ATP => ADP + Phosphate + H+ | cytosol | 3.6.1.15, 3.6.1.3, 3.6.1.5 | stz:SPYALAB49_001449 or asan:AWM72_03570 or salt:AO058_07370 or saf:SULAZ_1426 | -
2',3'-Cyclic GMP 3'-nucleotidohydrolase | 2',3'-Cyclic GMP + H2O <=> Gp + H+ | cytosol | 3.1.4.16 | bcir:C2I06_22655 | -
3'-nucleotidase (GMP) | H2O + Gp => Guanosine + Phosphate | cytosol | 3.1.3.6 | bcir:C2I06_22655 | -
2',3'-Cyclic AMP 3'-nucleotidohydrolase | 2',3'-Cyclic AMP + H2O <=> 3'-AMP + H+ | cytosol | 3.1.4.16 | bcir:C2I06_22655 | -
3'-Adenosine monophosphate phosphohydrolase | H2O + 3'-AMP => Phosphate + Adenosine | cytosol | 3.1.3.6 | bcir:C2I06_22655 | -
Purine Nucleoside Phosphorylase | Phosphate + Adenosine <=> Adenine + Ribose 1-phosphate | cytosol | 2.4.2.1 | stz:SPYALAB49_000724 or stz:SPYALAB49_000726 | -
ADENPRIBOSYLTRAN-RXN | Adenine + PRPP => PPi + AMP + H+ | cytosol | 2.4.2.7, 2.4.2.8 | syf:Synpcc7942_2454 or stz:SPYALAB49_000013 or spy:SPy_0927 | -
Deoxyadenosine:orthophosphate ribosyltransferase | Adenine + deoxyribose-1-phosphate => Phosphate + Deoxyadenosine | cytosol | 2.4.2.1 | stz:SPYALAB49_000724 or stz:SPYALAB49_000726 | -
ATP:deoxyadenosine 5'-phosphotransferase | ATP + Deoxyadenosine <=> ADP + H+ + dAMP | cytosol | 2.7.1.76 | ldb:Ldb2196 | -
2'-Deoxyadenosine 5'-monophosphate phosphohydrolase | dAMP + H2O => Deoxyadenosine + Phosphate | cytosol | 3.1.3.5 | bcir:C2I06_22655 or bih:BIP78_1623 or paee:R70331_06225 or spg:SpyM3_0591 | -
Inosine:Phosphate Alpha-D-Ribosyltransferase | HYXN + Ribose 1-phosphate => Phosphate + Inosine | cytosol | 2.4.2.1, 2.4.2.15 | stz:SPYALAB49_000724 or stz:SPYALAB49_000726 | -
Xanthosine:Orthophosphate Ribosyltransferase | XAN + Ribose 1-phosphate => Phosphate + Xanthosine | cytosol | 2.4.2.-, 2.4.2.1 | stz:SPYALAB49_000724 or stz:SPYALAB49_000726 | -
Purine Nucleoside Phosphorylase | Guanine + Ribose 1-phosphate => Phosphate + Guanosine | cytosol | 2.4.2.1, 2.4.2.15 | stz:SPYALAB49_000724 or stz:SPYALAB49_000726 | -
5'-Nucleotidase | H2O + AMP => Adenosine + Phosphate | cytosol | 3.1.3.5 | bcir:C2I06_22655 or bih:BIP78_1623 or paee:R70331_06225 or spg:SpyM3_0591 | -
AMP polynucleotidylexotransferase | PPi => ATP | cytosol | 2.7.7.19, 2.7.7.48, 2.7.7.6 | stz:SPYALAB49_000124 or spy:SPy_1895 or stz:SPYALAB49_001381 or coo:CCU_27490 or spj:MGAS2096_Spy0087 or spy:SPy_0080 | -
Gtp:Rna Guanylyltransferase (Dna-Directed) | PPi => GTP | cytosol | 2.7.7.48, 2.7.7.6 | stz:SPYALAB49_000124 or spy:SPy_1895 or stz:SPYALAB49_001381 or coo:CCU_27490 or spj:MGAS2096_Spy0087 or spy:SPy_0080 | -
Glutamine Ribosylpyrophosphate 5-Phosphate Amidotransferase | H2O + L-Glutamine + PRPP => PPi + L-Glutamate + H+ + 5-Phosphoribosylamine | cytosol | 2.4.2.14 | stz:SPYALAB49_000053 | -
Phosphoribosylglycinamide Synthetase | 5-Phosphoribosylamine + ATP + Glycine => GAR + ADP + Phosphate + H+ | cytosol | 6.3.4.13 | stz:SPYALAB49_000058 | -
Hypoxanthine Phosphoribosyltransferase | HYXN + PRPP => PPi + H+ + IMP | cytosol | 2.4.2.8 | stz:SPYALAB49_000013 | -
Xmp:Pyrophosphate Phosphoribosyltransferase | XAN + PRPP => PPi + H+ + XMP | cytosol | 2.4.2.22, 2.4.2.8 | stz:SPYALAB49_000013 or pchi:PC41400_10305 or spy:SPy_1136 | -
Deoxyguanosine:orthophosphate ribosyltransferase | Guanine + deoxyribose-1-phosphate => Phosphate + Deoxyguanosine | cytosol | 2.4.2.1, 2.4.2.4 | stz:SPYALAB49_000724 or stz:SPYALAB49_000726 | -
Deoxyinosine:orthophosphate ribosyltransferase | HYXN + deoxyribose-1-phosphate => Deoxyinosine + Phosphate | cytosol | 2.4.2.1, 2.4.2.4 | stz:SPYALAB49_000724 or stz:SPYALAB49_000726 | -
ATP:IDP phosphotransferase | ATP + IDP <=> ADP + ITP | cytosol | 2.7.4.6 | sds:SDEG_1223 or spg:SpyM3_0584 | -
Inosine 5'-triphosphate pyrophosphohydrolase | ITP + H2O => IMP + PPi + 2 H+ | cytosol | 3.6.1.-, 3.6.1.19, 3.6.1.8 | stz:SPYALAB49_000333 or ntr:B0W44_04475 | -
ATP:ADP phosphatransferase | => | several | - | sds:SDEG_1223 or spg:SpyM3_0584 | - Closed in the default model.
Gdp Phosphotransferase | ATP + GDP <=> ADP + GTP | cytosol | 2.7.4.6 | sds:SDEG_1223 or spg:SpyM3_0584 | -
Atp:Didp Phosphotransferase | dIDP + ATP <=> dITP + ADP | cytosol | 2.7.4.6 | sds:SDEG_1223 or spg:SpyM3_0584 | -
2'-Deoxyinosine-5'-triphosphate pyrophosphohydrolase | dITP + H2O => dIMP + PPi + 2 H+ | cytosol | 3.6.1.-, 3.6.1.19 | stz:SPYALAB49_000333 or ntr:B0W44_04475 | -
Polyribonucleotide:Phosphate Guanylyltransferase | Phosphate => GDP | cytosol | 2.7.7.8 | stz:SPYALAB49_001648 or sdq:SDSE167_0266 | -
Polyribonucleotide:Phosphate Adenylyltransferase | Phosphate => ADP | cytosol | 2.7.7.8 | stz:SPYALAB49_001648 or sdq:SDSE167_0266 | -
Adp-Ribose Pyrophosphatase | H2O + ADPribose => AMP + 2 H+ + ribose-5-phosphate | cytosol | 3.6.1.-, 3.6.1.13, 3.6.1.21 | stz:SPYALAB49_000393 or sula:BFU36_10370 | -
Adenylokinase | ATP + AMP + H+ <=> 2 ADP | cytosol | 2.7.4.3 | spg:SpyM3_0061 | -
5-carboxyamino-1-(5-phospho-D-ribosyl)imidazole carboxymutase | 5'-Phosphoribosyl-4-carboxy-5-aminoimidazole => H+ + 5-phosphoribosyl-5-carboxyaminoimidazole | cytosol | 5.4.99.18 | spy:SPy_0033 | -
ATP:carbamate phosphotransferase | ADP + 2 H+ + Carbamoylphosphate => ATP + CO2 + NH3 | cytosol | 2.7.2.2 | spy:SPy_1541 | -

Subsystem: Purine metabolism